Transport reactions in Homo sapiens (part 20 of 23)
Subsystem of Generic genome-scale metabolic model of Homo sapiens (QuantitativeBiology/ai-hackathon-humangem), a genome-scale metabolic model of Homo sapiens. It holds 4018 reactions and 538 genes.

3340. Transport of F1Alpha, Lysosomal (MAR11354), EC 6.2.1.2
   F1alpha [extracellular] <-> F1alpha [lysosome]

3341. transport of F1alpha (Golgi apparatus to lysosome) (MAR08259)
   F1alpha [Golgi apparatus] <-> F1alpha [lysosome]

3342. Transport of F1Alpha, Golgi Apparatus (MAR11355)
   F1alpha [extracellular] <-> F1alpha [Golgi apparatus]

3343. Transport of gncore 1, Golgi Apparatus (MAR11356)
   glcnac-alpha-1,4-core 1 [Golgi apparatus] <-> glcnac-alpha-1,4-core 1 [cytosol]

3344. Extracellular Transport of gncore 1 (MAR11298)
   glcnac-alpha-1,4-core 1 [cytosol] <-> glcnac-alpha-1,4-core 1 [extracellular]

3345. Transport of 3-(4-Hydroxyphenyl)Lactate, Mitochondrial (MAR11357)
   4-hydroxyphenyllactate [cytosol] + H+ [cytosol] <-> 4-hydroxyphenyllactate [mitochondria] + H+ [mitochondria]

3346. Transport of 3-Hydroxy-Isobutyrate, Mitochondrial (MAR11358)
   3-hydroxyisobutyrate [mitochondria] -> 3-hydroxyisobutyrate [cytosol]

3347. Transport of 3-Hydroxy-2-Methylpropanoate, Diffusion (MAR09969), EC 3.1.1.4
   3-hydroxyisobutyrate [cytosol] <-> 3-hydroxyisobutyrate [extracellular]

3348. Transport of 3-Hydroxypropionate, Mitochondrial (MAR11359)
   hydracrylate [cytosol] <-> hydracrylate [mitochondria]

3349. Transport of N-Acetyl-L-Glutamate, Mitochondrial (MAR11360), EC 6.2.1.2
   N-acetyl-L-glutamate [cytosol] <-> N-acetyl-L-glutamate [mitochondria]

3350. Transport of Phosphatidyl Glycerol Phosphate, Mitochondrial (MAR11363), EC 6.2.1.2
   PGP-CL pool [mitochondria] <-> PGP-CL pool [cytosol]

3351. Transport of O-Methylhippurate, Extracellular (MAR11364)
   O-methylhippurate [cytosol] <-> O-methylhippurate [extracellular]
   Evidence: PMID 4436409

3352. Transport of 5Alpha-Cholest-7-En-3Beta-Ol, Endoplasmatic Reticulum (MAR11370)
   lathosterol [cytosol] <-> lathosterol [endoplasmic reticulum]

3353. Transport of Phosphatidylglycerol, Endoplasmatic Reticulum (MAR11371)
   PG-CL pool [mitochondria] <-> PG-CL pool [cytosol]

3354. Phosphatidylglycerol Transport (MAR01607), EC 3.1.3.18
   PG-CL pool [extracellular] <-> PG-CL pool [cytosol]
   Evidence: PMID 2164460, 6290284

3355. Phosphatidylglycerol Transport by ABCa3 (MAR09897)
   ATP [cytosol] + H2O [cytosol] + PG-CL pool [cytosol] -> ADP [cytosol] + H+ [cytosol] + PG-CL pool [extracellular] + Pi [cytosol]
   Genes: ABCA3

3356. Transport of Phosphorylase-Limit Dextrin (MAR11372)
   glycogenin G4G4 [cytosol] <-> glycogenin G4G4 [extracellular]

3357. Transport of 3Alpha, 7Alpha-Dihydroxy-5Beta-Cholestanate, Active Transport (MAR11374)
   3alpha,7alpha-dihydroxy-5beta-cholestanate [cytosol] + ATP [cytosol] + H2O [cytosol] -> 3alpha,7alpha-dihydroxy-5beta-cholestanate [extracellular] + ADP [cytosol] + H+ [cytosol] + Pi [cytosol]
   Genes: ABCB11 or ABCC3 or ABCC11
   Evidence: PMID 19498215

3358. Transport of 3Alpha, 7Alpha-Dihydroxy-5Beta-Cholestanate, Sodium Symport (MAR11375)
   3alpha,7alpha-dihydroxy-5beta-cholestanate [cytosol] + Na+ [cytosol] <-> 3alpha,7alpha-dihydroxy-5beta-cholestanate [extracellular] + Na+ [extracellular]
   Genes: SLC10A1
   Evidence: PMID 19498215

3359. transport of 3alpha,7alpha,12alpha-trihydroxy-5beta... (cytosol to extracellular) (MAR11377)
   3alpha,7alpha,12alpha-trihydroxy-5beta-cholestanate [cytosol] + ATP [cytosol] + H2O [cytosol] -> 3alpha,7alpha,12alpha-trihydroxy-5beta-cholestanate [extracellular] + ADP [cytosol] + H+ [cytosol] + Pi [cytosol]
   Genes: ABCB11 or ABCC3 or ABCC11
   Evidence: PMID 19498215

3360. transport of 3alpha,7alpha,12alpha-trihydroxy-5beta... (cytosol to extracellular) (MAR11378)
   3alpha,7alpha,12alpha-trihydroxy-5beta-cholestanate [cytosol] + Na+ [cytosol] <-> 3alpha,7alpha,12alpha-trihydroxy-5beta-cholestanate [extracellular] + Na+ [extracellular]
   Genes: SLC10A1
   Evidence: PMID 19498215

3361. Transport of 5Beta-Cholestane-3Alpha, 7Alpha, 26-Triol, Active Transport (MAR11380)
   5beta-cholestane-3alpha,7alpha,26-triol [cytosol] + ATP [cytosol] + H2O [cytosol] -> 5beta-cholestane-3alpha,7alpha,26-triol [extracellular] + ADP [cytosol] + H+ [cytosol] + Pi [cytosol]
   Genes: ABCB11 or ABCC3 or ABCC11
   Evidence: PMID 19498215

3362. Transport of 5Beta-Cholestane-3Alpha, 7Alpha, 26-Triol, Sodium Symport (MAR11381)
   5beta-cholestane-3alpha,7alpha,26-triol [cytosol] + Na+ [cytosol] <-> 5beta-cholestane-3alpha,7alpha,26-triol [extracellular] + Na+ [extracellular]
   Genes: SLC10A1
   Evidence: PMID 19498215

3363. Transport of 7-Ketolithocholate, Active Transport (MAR11388)
   ATP [cytosol] + H2O [cytosol] + 7-Ketolithocholate [cytosol] -> ADP [cytosol] + H+ [cytosol] + Pi [cytosol] + 7-Ketolithocholate [extracellular]
   Genes: ABCB11 or ABCC3 or ABCC11
   Evidence: PMID 19498215

3364. Transport of 7-Ketolithocholate, Sodium Symport (MAR11389)
   Na+ [cytosol] + 7-Ketolithocholate [cytosol] <-> Na+ [extracellular] + 7-Ketolithocholate [extracellular]
   Genes: SLC10A1
   Evidence: PMID 19498215

3365. Transport of Glycylleucine by the Apical Pept1 Amino Acid Transporters (MAR11412)
   H+ [extracellular] + Glycylleucine [extracellular] -> H+ [cytosol] + Glycylleucine [cytosol]
   Genes: SLC15A1
   Evidence: PMID 7858848, 14965252, 14977407, 10330047

3366. Menaquinone Secretion/ Uptake (Menaquinone 8) (MAR11435)
   Menaquinone-8 [cytosol] <-> Menaquinone-8 [extracellular]
   Evidence: PMID 25901891

3367. Transport of Phenylpyruvate via Proton Symport (MAR11442)
   H+ [extracellular] + phenylpyruvate [extracellular] <-> H+ [cytosol] + phenylpyruvate [cytosol]
   Genes: SLC16A7 or SLC16A3 or SLC16A1
   Evidence: PMID 4418160

3368. Transport of Phenylpyruvate via Proton Symport, Mitochondrial (MAR11443)
   H+ [mitochondria] + phenylpyruvate [mitochondria] <-> H+ [cytosol] + phenylpyruvate [cytosol]
   Genes: MPC1 and MPC2
   Evidence: PMID 22883228, 25748677

3369. Transport of 3-Methoxy-4-Hydroxymandelate, Mitochondrial (MAR11444)
   vanillylmandelate [mitochondria] -> vanillylmandelate [cytosol]
   Evidence: PMID 15317907

3370. Transport 3-Methoxy-4-Hydroxymandelate, Extracellular (MAR11445)
   vanillylmandelate [cytosol] -> vanillylmandelate [extracellular]
   Evidence: PMID 15317907

3371. Transport of Glyoxylate, Extracellular (MAR11447)
   glyoxalate [cytosol] -> glyoxalate [extracellular]
   Evidence: PMID 17055076, 23966945

3372. 2-Methylbutyrylglycine Transport, Mitochondrial (MAR11449)
   2-methylbutyrylglycine [mitochondria] -> 2-methylbutyrylglycine [cytosol]

3373. 3-Methyl-Crotonyl-Glycine Transport, Mitochondrial (MAR11452)
   3-methylcrotonoylglycine [mitochondria] -> 3-methylcrotonoylglycine [cytosol]

3374. Isovalerylglycine Transport, Mitochondrial (MAR11455)
   isovalerylglycine [mitochondria] -> isovalerylglycine [cytosol]

3375. Transport of N-Acetyl-Tyrosine into Cytosol (MAR11459)
   N-Acetyl-Tyrosine [mitochondria] -> N-Acetyl-Tyrosine [cytosol]
   Evidence: PMID 7705801, 2507878, 11005799

3376. Secretion of N-Acetyl-Tyrosine (MAR11460)
   N-Acetyl-Tyrosine [cytosol] -> N-Acetyl-Tyrosine [extracellular]
   Evidence: PMID 7705801, 2507878, 11005799

3377. Transport of Succinylacetone (MAR11465)
   Succinylacetone [cytosol] -> Succinylacetone [extracellular]
   Note: ISBN:9780781735452

3378. Transport of Acetyl-Vanilalanine (MAR11471)
   N-Acetylvanilalanine [mitochondria] -> N-Acetylvanilalanine [cytosol]

3379. Secretion of Acetyl-Vanilalanine (MAR11472)
   N-Acetylvanilalanine [cytosol] -> N-Acetylvanilalanine [extracellular]

3380. Secretion of Vanil-Lactate (MAR11473)
   Vanil-Lactate [cytosol] -> Vanil-Lactate [extracellular]

3381. Transport of 2-Hydroxy-3-Methyl-Valerate (MAR11477)
   2-Hydroxy-3-Methyl-Valerate [cytosol] <-> 2-Hydroxy-3-Methyl-Valerate [extracellular]

3382. Transport of 2-Hydroxy-Isovalerate (MAR11480)
   2-Hydroxy-Isovalerate [cytosol] <-> 2-Hydroxy-Isovalerate [extracellular]

3383. Transport of 2-Methyl-3-Hydroxy-Butyrate, Mitochondrial (MAR11483)
   2-Methyl-3-Hydroxy-Butyrate [mitochondria] -> 2-Methyl-3-Hydroxy-Butyrate [cytosol]

3384. Transport of 2-Methyl-3-Hydroxy-Butyrate, Extracellular (MAR11484)
   2-Methyl-3-Hydroxy-Butyrate [cytosol] -> 2-Methyl-3-Hydroxy-Butyrate [extracellular]

3385. Transport of 2-Methyl-3-Oxo-Valerate, Mitochondrial (MAR11488)
   2-Methyl-3-Oxo-Valerate [mitochondria] -> 2-Methyl-3-Oxo-Valerate [cytosol]

3386. Transport of 2-Methyl-3-Hydroxy-Valerate (MAR11490)
   2-Methyl-3-Hydroxy-Valerate [cytosol] -> 2-Methyl-3-Hydroxy-Valerate [extracellular]

3387. Transport of 3-Hydroxy-3-Methyl-Glutarate (MAR11493)
   3-Hydroxy-3-Methyl-Glutarate [cytosol] -> 3-Hydroxy-3-Methyl-Glutarate [extracellular]

3388. Transport of 3-Methyl-Glutaconate, Mitochondrial (MAR11496)
   3-Methyl-Glutaconate [mitochondria] -> 3-Methyl-Glutaconate [cytosol]

3389. Transport of 3-Methyl-Glutaconate, Extracellular (MAR11497)
   3-Methyl-Glutaconate [cytosol] -> 3-Methyl-Glutaconate [extracellular]

3390. Transport of 3-Methyl-Glutarate (MAR11500)
   3-Methyl-Glutarate [cytosol] -> 3-Methyl-Glutarate [extracellular]

3391. Transport of Propionyl-Glycine, Mitochondrial (MAR11503)
   Propionyl-Glycine [mitochondria] -> Propionyl-Glycine [cytosol]

3392. Transport of Propionyl-Glycine, Extracellular (MAR11504)
   Propionyl-Glycine [cytosol] -> Propionyl-Glycine [extracellular]

3393. Transport of Mevalonate-Lactone (MAR11507)
   Mevalonate-Lactone [cytosol] -> Mevalonate-Lactone [extracellular]
   Evidence: PMID 11522061

3394. Transport of Tiglylglycine, Mitochondrial (MAR11510)
   Tiglyl Glycine [mitochondria] -> Tiglyl Glycine [cytosol]

3395. Transport of Tiglylglycine, Extracellular (MAR11511)
   Tiglyl Glycine [cytosol] -> Tiglyl Glycine [extracellular]

3396. Transport of 3-Hydroxy-Glutarate, Mitochondrial (MAR11516)
   3-Hydroxy-Glutarate [mitochondria] -> 3-Hydroxy-Glutarate [cytosol]
   Evidence: PMID 16573641, 18348873, 16111821
   Note: https://www.springer.com/gp/book/9789400957800

3397. Transport of 3-Hydroxy-Glutarate, Extracellular (MAR11517)
   3-Hydroxy-Glutarate [cytosol] -> 3-Hydroxy-Glutarate [extracellular]
   Evidence: PMID 16573641, 18348873, 16111821
   Note: https://www.springer.com/gp/book/9789400957800

3398. Transport of Glutaconate, Mitochondrial (MAR11522)
   Glutaconate [mitochondria] -> Glutaconate [cytosol]
   Evidence: PMID 15922108
   Note: https://www.springer.com/gp/book/9789400957800

3399. Transport of Glutaconate, Extracellular (MAR11523)
   Glutaconate [cytosol] -> Glutaconate [extracellular]
   Evidence: PMID 15922108
   Note: https://www.springer.com/gp/book/9789400957800

3400. Transport of 3-Hydroxy-Isovalerate, Mitochondrial (MAR11526)
   3-hydroxyisovaleric acid [mitochondria] -> 3-hydroxyisovaleric acid [cytosol]
   Evidence: PMID 4684367, 7116632
   Note: ISBN:9783642157196;https://www.springer.com/gp/book/9789400957800

3401. Transport for Beta-Hydroxy-Beta-Methylbutyrate (MAR10161)
   3-hydroxyisovaleric acid [cytosol] <-> 3-hydroxyisovaleric acid [extracellular]

3402. Transport of 3-Hydroxy-Adipate, Peroxisomal (MAR11531)
   3-Hydroxy-Adipate [peroxisome] -> 3-Hydroxy-Adipate [cytosol]
   Genes: PXMP2
   Evidence: PMID 2739576, 19352492
   Note: https://www.springer.com/gp/book/9789400957800. PXMP2 forms a non-selective pore in the peroxisomal membrane; Pxmp2-/- mice keep part of this permeability (PMID:19352492)

3403. Transport of 3-Hydroxy-Adipate, Extracellular (MAR11532)
   3-Hydroxy-Adipate [cytosol] -> 3-Hydroxy-Adipate [extracellular]
   Evidence: PMID 2739576
   Note: https://www.springer.com/gp/book/9789400957800

3404. Transportof 3-hydroxy-sebacic acid, Peroxisomal (MAR11536)
   3-hydroxy-sebacic acid [peroxisome] -> 3-hydroxy-sebacic acid [cytosol]
   Genes: PXMP2
   Evidence: PMID 8295400, 14708889, 1444166, 19352492
   Note: PXMP2 forms a non-selective pore in the peroxisomal membrane; Pxmp2-/- mice keep part of this permeability (PMID:19352492)

3405. Transport of 3-hydroxy-sebacic acid, Extracellular (MAR11537), EC 2.3.1.1
   3-hydroxy-sebacic acid [cytosol] -> 3-hydroxy-sebacic acid [extracellular]
   Evidence: PMID 8295400, 14708889, 1444166

3406. Transport of 3-hydoxy-suberic acid, Peroxisomal (MAR11541)
   3-hydoxy-suberic acid [peroxisome] -> 3-hydoxy-suberic acid [cytosol]
   Genes: PXMP2
   Evidence: PMID 2001377, 19352492
   Note: https://www.springer.com/gp/book/9789400957800. PXMP2 forms a non-selective pore in the peroxisomal membrane; Pxmp2-/- mice keep part of this permeability (PMID:19352492)

3407. Transport of 3-hydoxy-suberic acid, Extracellular (MAR11542)
   3-hydoxy-suberic acid [cytosol] -> 3-hydoxy-suberic acid [extracellular]
   Evidence: PMID 2001377
   Note: https://www.springer.com/gp/book/9789400957800

3408. Transport of 5-Hydroxy-Hexanoate, Extracellular (MAR11546), EC 2.6.1.2
   5-hydroxyhexanoic acid [cytosol] -> 5-hydroxyhexanoic acid [extracellular]
   Evidence: PMID 8371066
   Note: https://www.springer.com/gp/book/9789400957800

3409. Transport of 7-Hydroxy-Octanoate, Extracellular (MAR11549)
   7-Hydroxy-Octanoate [cytosol] -> 7-Hydroxy-Octanoate [extracellular]
   Evidence: PMID 8799296, 2094705

3410. Transport of ethylmalonic acid (MAR11553)
   ethylmalonic acid [cytosol] -> ethylmalonic acid [extracellular]
   Evidence: PMID 500826, 8283379, 22133302, 8725270

3411. Transport of Hexanoyl-Glycine (MAR11556)
   Hexanoyl-Glycine [cytosol] -> Hexanoyl-Glycine [extracellular]
   Evidence: PMID 500826, 8283379, 22133302, 8725270

3412. Transport of Methyl-Succinate (MAR11560)
   Methyl-Succinate [cytosol] -> Methyl-Succinate [extracellular]
   Evidence: PMID 8799296, 2094705

3413. Transport of Suberyl-Glycine (MAR11563)
   Suberyl-Glycine [cytosol] -> Suberyl-Glycine [extracellular]
   Evidence: PMID 2775902, 947635

3414. Transport of 4-Hydroxy-Butyrate, Mitochondrial (MAR11566)
   4-Hydroxy-Butyrate [mitochondria] -> 4-Hydroxy-Butyrate [cytosol]
   Evidence: PMID 9553943, 3126356

3415. Transport of 4-Hydroxy-Butyrate, Extracellular (MAR11567)
   4-Hydroxy-Butyrate [cytosol] -> 4-Hydroxy-Butyrate [extracellular]
   Evidence: PMID 9553943, 3126356

3416. 1-Alkyl 2-Acylglycerol 3-Phosphocholine Transport (MAR11572), EC 7.6.2.2, 7.6.2.1
   1-alkyl-2-lysoglycerol-3-phosphocholine [cytosol] + ATP [cytosol] + H2O [cytosol] -> 1-alkyl-2-lysoglycerol-3-phosphocholine [extracellular] + ADP [cytosol] + H+ [cytosol] + Pi [cytosol]
   Genes: ABCB4 or ATP8B1 or ATP8B2 or ABCA1 or ATP10A
   Evidence: PMID 9070263, 11355874, 25947375

3417. Transport of 1-Alkyl 2-Acteylglycerol 3-Phosphocholine (MAR11582), EC 7.6.2.2, 7.6.2.1
   2-acetyl-1-alkyl-sn-glycero-3-phosphocholine [cytosol] + ATP [cytosol] + H2O [cytosol] -> 2-acetyl-1-alkyl-sn-glycero-3-phosphocholine [extracellular] + ADP [cytosol] + H+ [cytosol] + Pi [cytosol]
   Genes: ABCB4 or ATP8B1 or ATP8B2 or ABCA1 or ATP10A
   Evidence: PMID 9070263, 11355874, 25947375

3418. Transport of 1-Phosphatidyl-1D-Myo-Inositol (MAR11583), EC 7.6.2.2, 7.6.2.1
   PI pool [cytosol] <-> PI pool [extracellular]
   Evidence: PMID 8145081, 10856719

3419. Transport of 1-Palmitoylglycerophosphoinositol (MAR11584)
   1-Palmitoylglycerophosphoinositol [cytosol] <-> 1-Palmitoylglycerophosphoinositol [extracellular]
   Evidence: PMID 8145081, 10856719

3420. Transport of 1-Arachidonoylglycerophosphoinositol (MAR11585)
   1-Arachidonoylglycerophosphoinositol [cytosol] <-> 1-Arachidonoylglycerophosphoinositol [extracellular]
   Evidence: PMID 8145081, 10856719

3421. Transport of 1-Stearoylglycerophosphoinositol (MAR11586)
   1-Stearoylglycerophosphoinositol [cytosol] <-> 1-Stearoylglycerophosphoinositol [extracellular]
   Evidence: PMID 8145081, 10856719

3422. Transport of Sphingomyeline (MAR11629)
   SM pool [cytosol] -> SM pool [extracellular]

3423. Transport of Sphingomyelin (D18:0/24:1) (MAR11630), EC 7.6.2.1
   Sm (D18:0/24:1), Sphingomyelin [cytosol] <-> Sm (D18:0/24:1), Sphingomyelin [extracellular]
   Evidence: PMID 11581500, 10856719

3424. Transport of Sphingomyelin (D18:1/14:0) (MAR11631), EC 7.6.2.1
   Sm (D18:1/14:0), Sphingomyelin [cytosol] <-> Sm (D18:1/14:0), Sphingomyelin [extracellular]
   Evidence: PMID 11581500, 10856719

3425. Transport of Sphingomyelin (D18:1/15:0) (MAR11632), EC 7.6.2.1
   Sm (D18:1/15:0), Sphingomyelin [cytosol] <-> Sm (D18:1/15:0), Sphingomyelin [extracellular]
   Evidence: PMID 11581500, 10856719

3426. Transport of Sphingomyelin (D18:1/16:0) (MAR11633), EC 7.6.2.1
   Sm (D18:1/16:0), Sphingomyelin [cytosol] <-> Sm (D18:1/16:0), Sphingomyelin [extracellular]
   Evidence: PMID 11581500, 10856719

3427. Transport of Sphingomyelin (D18:1/16:1) (MAR11634), EC 7.6.2.1
   Sm (D18:1/16:1), Sphingomyelin [cytosol] <-> Sm (D18:1/16:1), Sphingomyelin [extracellular]
   Evidence: PMID 11581500, 10856719

3428. Transport of Sphingomyelin (D18:1/17:0) (MAR11635), EC 2.3.1.13, 7.6.2.1
   Sm (D18:1/17:0), Sphingomyelin [cytosol] <-> Sm (D18:1/17:0), Sphingomyelin [extracellular]
   Evidence: PMID 11581500, 10856719

3429. Transport of Sphingomyelin (D18:1/18:0) (MAR11636)
   Sm (D18:1/18:0), Sphingomyelin [cytosol] <-> Sm (D18:1/18:0), Sphingomyelin [extracellular]
   Evidence: PMID 11581500, 10856719

3430. Transport of Sphingomyelin (D18:1/18:1) (MAR11637)
   Sm (D18:1/18:1), Sphingomyelin [cytosol] <-> Sm (D18:1/18:1), Sphingomyelin [extracellular]
   Evidence: PMID 11581500, 10856719

3431. Transport of Sphingomyelin (D18:1/20:0) (MAR11638)
   Sm (D18:1/20:0), Sphingomyelin [cytosol] <-> Sm (D18:1/20:0), Sphingomyelin [extracellular]
   Evidence: PMID 11581500, 10856719

3432. Transport of Sphingomyelin (D18:1/20:1) (MAR11639)
   Sm (D18:1/20:1), Sphingomyelin [cytosol] <-> Sm (D18:1/20:1), Sphingomyelin [extracellular]
   Evidence: PMID 11581500, 10856719

3433. Transport of Sphingomyelin (D18:1/21:0) (MAR11640)
   Sm (D18:1/21:0), Sphingomyelin [cytosol] <-> Sm (D18:1/21:0), Sphingomyelin [extracellular]
   Evidence: PMID 11581500, 10856719

3434. Transport of Sphingomyelin (D18:1/22:0) (MAR11641)
   Sm (D18:1/22:0), Sphingomyelin [cytosol] <-> Sm (D18:1/22:0), Sphingomyelin [extracellular]
   Evidence: PMID 11581500, 10856719

3435. Transport of Sphingomyelin (D18:1/22:1) (MAR11642), EC 2.3.1.13
   Sm (D18:1/22:1), Sphingomyelin [cytosol] <-> Sm (D18:1/22:1), Sphingomyelin [extracellular]
   Evidence: PMID 11581500, 10856719

3436. Transport of Sphingomyelin (D18:1/23:0) (MAR11643)
   Sm (D18:1/23:0), Sphingomyelin [cytosol] <-> Sm (D18:1/23:0), Sphingomyelin [extracellular]
   Evidence: PMID 11581500, 10856719

3437. Transport of Sphingomyelin (D18:0/24:0) (MAR11644)
   Sm (D18:0/24:0), Sphingomyelin [cytosol] <-> Sm (D18:0/24:0), Sphingomyelin [extracellular]
   Evidence: PMID 11581500, 10856719

3438. Transport of Sphingomyelin (D18:0/25:0) (MAR11645)
   Sm (D18:0/25:0), Sphingomyelin [cytosol] <-> Sm (D18:0/25:0), Sphingomyelin [extracellular]
   Evidence: PMID 11581500, 10856719

3439. Extracellular Transport of Digalactosylceramidesulfate, Active Transport (MAR11648), EC 7.6.2.2
   ATP [cytosol] + digalactosylceramidesulfate [cytosol] + H2O [cytosol] -> ADP [cytosol] + digalactosylceramidesulfate [extracellular] + H+ [cytosol] + Pi [cytosol]
   Genes: ABCB1 or ABCC1

3440. Extracellular Transport of Sphingomyeline, Active Transport (MAR11695), EC 7.6.2.2
   ATP [cytosol] + H2O [cytosol] + SM pool [cytosol] -> ADP [cytosol] + H+ [cytosol] + Pi [cytosol] + SM pool [extracellular]
   Genes: ABCB1 or ABCC1

3441. Transport of Sphingomyelin (D18:0/24:1), Active Transport (MAR11696), EC 7.6.2.2
   ATP [cytosol] + H2O [cytosol] + Sm (D18:0/24:1), Sphingomyelin [cytosol] -> ADP [cytosol] + H+ [cytosol] + Pi [cytosol] + Sm (D18:0/24:1), Sphingomyelin [extracellular]
   Genes: ABCB1 or ABCC1

3442. Transport of Sphingomyelin (D18:1/14:0), Active Transport (MAR11698), EC 7.6.2.2
   ATP [cytosol] + H2O [cytosol] + Sm (D18:1/14:0), Sphingomyelin [cytosol] -> ADP [cytosol] + H+ [cytosol] + Pi [cytosol] + Sm (D18:1/14:0), Sphingomyelin [extracellular]
   Genes: ABCB1 or ABCC1

3443. Transport of Sphingomyelin (D18:1/15:0), Active Transport (MAR11700), EC 7.6.2.2
   ATP [cytosol] + H2O [cytosol] + Sm (D18:1/15:0), Sphingomyelin [cytosol] -> ADP [cytosol] + H+ [cytosol] + Pi [cytosol] + Sm (D18:1/15:0), Sphingomyelin [extracellular]
   Genes: ABCB1 or ABCC1

3444. Transport of Sphingomyelin (D18:1/16:0), Active Transport (MAR11702), EC 7.6.2.2
   ATP [cytosol] + H2O [cytosol] + Sm (D18:1/16:0), Sphingomyelin [cytosol] -> ADP [cytosol] + H+ [cytosol] + Pi [cytosol] + Sm (D18:1/16:0), Sphingomyelin [extracellular]
   Genes: ABCB1 or ABCC1

3445. Transport of Sphingomyelin (D18:1/16:1), Active Transport (MAR11704), EC 7.6.2.2
   ATP [cytosol] + H2O [cytosol] + Sm (D18:1/16:1), Sphingomyelin [cytosol] -> ADP [cytosol] + H+ [cytosol] + Pi [cytosol] + Sm (D18:1/16:1), Sphingomyelin [extracellular]
   Genes: ABCB1 or ABCC1

3446. Transport of Sphingomyelin (D18:1/17:0), Active (MAR11706), EC 7.6.2.2
   ATP [cytosol] + H2O [cytosol] + Sm (D18:1/17:0), Sphingomyelin [cytosol] -> ADP [cytosol] + H+ [cytosol] + Pi [cytosol] + Sm (D18:1/17:0), Sphingomyelin [extracellular]
   Genes: ABCB1 or ABCC1

3447. Transport of Sphingomyelin (D18:1/18:0), Active (MAR11708), EC 7.6.2.2
   ATP [cytosol] + H2O [cytosol] + Sm (D18:1/18:0), Sphingomyelin [cytosol] -> ADP [cytosol] + H+ [cytosol] + Pi [cytosol] + Sm (D18:1/18:0), Sphingomyelin [extracellular]
   Genes: ABCB1 or ABCC1

3448. Transport of Sphingomyelin (D18:1/18:1), Active (MAR11710), EC 7.6.2.2
   ATP [cytosol] + H2O [cytosol] + Sm (D18:1/18:1), Sphingomyelin [cytosol] -> ADP [cytosol] + H+ [cytosol] + Pi [cytosol] + Sm (D18:1/18:1), Sphingomyelin [extracellular]
   Genes: ABCB1 or ABCC1

3449. Transport of Sphingomyelin (D18:1/20:0), Active (MAR11712), EC 7.6.2.2
   ATP [cytosol] + H2O [cytosol] + Sm (D18:1/20:0), Sphingomyelin [cytosol] -> ADP [cytosol] + H+ [cytosol] + Pi [cytosol] + Sm (D18:1/20:0), Sphingomyelin [extracellular]
   Genes: ABCB1 or ABCC1

3450. Transport of Sphingomyelin (D18:1/20:1), Active (MAR11714), EC 7.6.2.2
   ATP [cytosol] + H2O [cytosol] + Sm (D18:1/20:1), Sphingomyelin [cytosol] -> ADP [cytosol] + H+ [cytosol] + Pi [cytosol] + Sm (D18:1/20:1), Sphingomyelin [extracellular]
   Genes: ABCB1 or ABCC1

3451. Transport of Sphingomyelin (D18:1/21:0), Active (MAR11716), EC 7.6.2.2
   ATP [cytosol] + H2O [cytosol] + Sm (D18:1/21:0), Sphingomyelin [cytosol] -> ADP [cytosol] + H+ [cytosol] + Pi [cytosol] + Sm (D18:1/21:0), Sphingomyelin [extracellular]
   Genes: ABCB1 or ABCC1

3452. Transport of Sphingomyelin (D18:1/22:0), Active Transport (MAR11718), EC 7.6.2.2
   ATP [cytosol] + H2O [cytosol] + Sm (D18:1/22:0), Sphingomyelin [cytosol] -> ADP [cytosol] + H+ [cytosol] + Pi [cytosol] + Sm (D18:1/22:0), Sphingomyelin [extracellular]
   Genes: ABCB1 or ABCC1

3453. Transport of Sphingomyelin (D18:1/22:1), Active (MAR11720), EC 7.6.2.2
   ATP [cytosol] + H2O [cytosol] + Sm (D18:1/22:1), Sphingomyelin [cytosol] -> ADP [cytosol] + H+ [cytosol] + Pi [cytosol] + Sm (D18:1/22:1), Sphingomyelin [extracellular]
   Genes: ABCB1 or ABCC1

3454. Transport of Sphingomyelin (D18:1/23:0), Active (MAR11722), EC 7.6.2.2
   ATP [cytosol] + H2O [cytosol] + Sm (D18:1/23:0), Sphingomyelin [cytosol] -> ADP [cytosol] + H+ [cytosol] + Pi [cytosol] + Sm (D18:1/23:0), Sphingomyelin [extracellular]
   Genes: ABCB1 or ABCC1

3455. Transport of Sphingomyelin (D18:0/24:0), Active Transport (MAR11724), EC 7.6.2.2
   ATP [cytosol] + H2O [cytosol] + Sm (D18:0/24:0), Sphingomyelin [cytosol] -> ADP [cytosol] + H+ [cytosol] + Pi [cytosol] + Sm (D18:0/24:0), Sphingomyelin [extracellular]
   Genes: ABCB1 or ABCC1

3456. Transport of Sphingomyelin (D18:0/25:0), Active Transport (MAR11726), EC 7.6.2.2
   ATP [cytosol] + H2O [cytosol] + Sm (D18:0/25:0), Sphingomyelin [cytosol] -> ADP [cytosol] + H+ [cytosol] + Pi [cytosol] + Sm (D18:0/25:0), Sphingomyelin [extracellular]
   Genes: ABCB1 or ABCC1

3457. Transport of 2-Hydroxy-Isocaproate, Extracellular, Uptake (MAR11728), EC 7.6.2.2
   2-Hydroxy-Isocaproate [extracellular] <-> 2-Hydroxy-Isocaproate [cytosol]

3458. Transport of Glutarate, Extracellular (MAR11735)
   Glutarate [cytosol] -> Glutarate [extracellular]

3459. Transport of 7Z, 10Z-Hexadecadienoic Acid into Cytosol (MAR11737)
   H+ [inner mitochondria] + 7Z,10Z-hexadecadienoic acid [mitochondria] -> H+ [mitochondria] + 7Z,10Z-hexadecadienoic acid [cytosol]
   Genes: UCP1
   Evidence: PMID 20388489, 18628202, 11446442, 10428973

3460. Transport of 7Z, 10Z-Hexadecadienoic Acid into Extracellular Space (MAR11738)
   ATP [cytosol] + H2O [cytosol] + 7Z,10Z-hexadecadienoic acid [cytosol] -> ADP [cytosol] + H+ [cytosol] + Pi [cytosol] + 7Z,10Z-hexadecadienoic acid [extracellular]
   Evidence: PMID 24653705, 9831619, 5555776, 23104810

3461. Transport of 7, 10, 13-Hexadecatrienoic Acid into Cytosol (MAR11741)
   H+ [inner mitochondria] + (Z,Z,Z)-7,10,13-hexadecatrienoic acid [mitochondria] -> H+ [mitochondria] + (Z,Z,Z)-7,10,13-hexadecatrienoic acid [cytosol]
   Genes: UCP1
   Evidence: PMID 20388489, 18628202, 11446442, 10428973

3462. Transport of 7, 10, 13-Hexadecatrienoic Acid into Extracellular Space (MAR11742)
   ATP [cytosol] + H2O [cytosol] + (Z,Z,Z)-7,10,13-hexadecatrienoic acid [cytosol] -> ADP [cytosol] + H+ [cytosol] + Pi [cytosol] + (Z,Z,Z)-7,10,13-hexadecatrienoic acid [extracellular]
   Evidence: PMID 24653705, 9831619, 5555776, 23104810

3463. Transport of trans-delta-2-heptadecanoic acid, Mitochondrial (MAR11746)
   H+ [inner mitochondria] + trans-delta-2-heptadecanoic acid [mitochondria] -> H+ [mitochondria] + trans-delta-2-heptadecanoic acid [cytosol]
   Genes: UCP1
   Evidence: PMID 20388489, 18628202, 11446442, 10428973

3464. Transport of trans-delta-2-heptadecanoic acid, Extracellular (MAR11747)
   ATP [cytosol] + H2O [cytosol] + trans-delta-2-heptadecanoic acid [cytosol] -> ADP [cytosol] + H+ [cytosol] + Pi [cytosol] + trans-delta-2-heptadecanoic acid [extracellular]
   Evidence: PMID 24653705, 9831619, 5555776, 23104810

3465. Transport of Trans, Cis, Cis-2, 11, 14-Eicosatrienoic Acid (MAR11750)
   ATP [cytosol] + H2O [cytosol] + trans,cis,cis-2,11,14-eicosatrienoic acid [cytosol] -> ADP [cytosol] + H+ [cytosol] + Pi [cytosol] + trans,cis,cis-2,11,14-eicosatrienoic acid [extracellular]

3466. Transport of 5, 8, 11, 14, 17-Eicosapentenoic Acid, Mitochondrial (MAR11753)
   H+ [inner mitochondria] + 5,8,11,14,17-eicosapentenoic acid [mitochondria] -> H+ [mitochondria] + 5,8,11,14,17-eicosapentenoic acid [cytosol]
   Genes: UCP1
   Evidence: PMID 20388489, 18628202, 11446442, 10428973

3467. Transport of 5, 8, 11, 14, 17-Eicosapentenoic Acid, Extracellular Space (MAR11754)
   ATP [cytosol] + H2O [cytosol] + 5,8,11,14,17-eicosapentenoic acid [cytosol] -> ADP [cytosol] + H+ [cytosol] + Pi [cytosol] + 5,8,11,14,17-eicosapentenoic acid [extracellular]
   Evidence: PMID 24653705, 9831619, 5555776, 23104810

3468. Transport of Androst-4-Ene-3, 17-Dione, Extracellular (MAR11757)
   4-androstene-3,17-dione [cytosol] + ATP [cytosol] + H2O [cytosol] -> 4-androstene-3,17-dione [extracellular] + ADP [cytosol] + H+ [cytosol] + Pi [cytosol]
   Genes: ABCB1
   Evidence: PMID 15290871

3469. Transport of 5Alpha-Androstane-3Alpha, 17Beta-Diol, Extracellular (MAR11761)
   5alpha-androstane-3alpha,17beta-diol [cytosol] + ATP [cytosol] + H2O [cytosol] -> 5alpha-androstane-3alpha,17beta-diol [extracellular] + ADP [cytosol] + H+ [cytosol] + Pi [cytosol]
   Genes: ABCB1
   Evidence: PMID 15290871

3470. Transport of 2-Hydroxyestradiol-17Beta, Extracellular (MAR11762)
   2-hydroxyestradiol-17beta [cytosol] + ATP [cytosol] + H2O [cytosol] -> 2-hydroxyestradiol-17beta [extracellular] + ADP [cytosol] + H+ [cytosol] + Pi [cytosol]
   Genes: ABCB1
   Evidence: PMID 15290871

3471. Transport of 2-Methoxyestrone, Extracellular (MAR11763)
   2-methoxyestrone [cytosol] + ATP [cytosol] + H2O [cytosol] -> 2-methoxyestrone [extracellular] + ADP [cytosol] + H+ [cytosol] + Pi [cytosol]
   Genes: ABCB1
   Evidence: PMID 15290871

3472. Transport of 2-Methoxyestradiol-17Beta, Extracellular (MAR11764)
   2-methoxyestradiol-17beta [cytosol] + ATP [cytosol] + H2O [cytosol] -> 2-methoxyestradiol-17beta [extracellular] + ADP [cytosol] + H+ [cytosol] + Pi [cytosol]
   Genes: ABCB1
   Evidence: PMID 15290871

3473. Transport of 21-Hydroxyallopregnanolone, Extracellular (MAR11765)
   21-hydroxyallopregnanolone [cytosol] + ATP [cytosol] + H2O [cytosol] -> 21-hydroxyallopregnanolone [extracellular] + ADP [cytosol] + H+ [cytosol] + Pi [cytosol]
   Genes: ABCB1
   Evidence: PMID 15290871

3474. Transport of 11-Deoxycortisol, Extracellular (MAR11766)
   11-deoxycortisol [cytosol] + ATP [cytosol] + H2O [cytosol] -> 11-deoxycortisol [extracellular] + ADP [cytosol] + H+ [cytosol] + Pi [cytosol]
   Genes: ABCB1
   Evidence: PMID 15290871

3475. Transport of 11-Deoxycorticosterone, Extracellular (MAR11767)
   11-deoxycorticosterone [cytosol] + ATP [cytosol] + H2O [cytosol] -> 11-deoxycorticosterone [extracellular] + ADP [cytosol] + H+ [cytosol] + Pi [cytosol]
   Genes: ABCB1
   Evidence: PMID 15290871

3476. Transport of Pregnenolone, Extracellular (MAR11768)
   ATP [cytosol] + H2O [cytosol] + pregnenolone [cytosol] -> ADP [cytosol] + H+ [cytosol] + Pi [cytosol] + pregnenolone [extracellular]
   Evidence: PMID 15290871

3477. Transport of Allopregnanolone, Extracellular (MAR11769)
   allopregnanolone [cytosol] + ATP [cytosol] + H2O [cytosol] -> ADP [cytosol] + allopregnanolone [extracellular] + H+ [cytosol] + Pi [cytosol]
   Genes: ABCB1
   Evidence: PMID 15290871

3478. Transport of 17Alpha-Hydroxyprogesterone, Extracellular (MAR11770)
   17alpha-hydroxyprogesterone [cytosol] + ATP [cytosol] + H2O [cytosol] -> 17alpha-hydroxyprogesterone [extracellular] + ADP [cytosol] + H+ [cytosol] + Pi [cytosol]
   Genes: ABCB1
   Evidence: PMID 15290871

3479. Transport of 17Alpha-Hydroxypregnenolone, Extracellular (MAR11771)
   17alpha-hydroxypregnenolone [cytosol] + ATP [cytosol] + H2O [cytosol] -> 17alpha-hydroxypregnenolone [extracellular] + ADP [cytosol] + H+ [cytosol] + Pi [cytosol]
   Genes: ABCB1
   Evidence: PMID 15290871

3480. Transport of 5Alpha-Pregnane-3, 20-Dione, Extracellular (MAR11772)
   5alpha-pregnane-3,20-dione [cytosol] + ATP [cytosol] + H2O [cytosol] -> 5alpha-pregnane-3,20-dione [extracellular] + ADP [cytosol] + H+ [cytosol] + Pi [cytosol]
   Genes: ABCB1
   Evidence: PMID 15290871

3481. Transport of Pregnenolone Sulfate, Extracellular (MAR11773)
   ATP [cytosol] + H2O [cytosol] + pregnenolone sulfate [cytosol] -> ADP [cytosol] + H+ [cytosol] + Pi [cytosol] + pregnenolone sulfate [extracellular]
   Genes: ABCB1
   Evidence: PMID 15290871

3482. Transport of 17Alpha-Hydroxypregnenolone Sulfate, Extracellular (MAR11774)
   17alpha-hydroxypregnenolone sulfate [cytosol] + ATP [cytosol] + H2O [cytosol] -> 17alpha-hydroxypregnenolone sulfate [extracellular] + ADP [cytosol] + H+ [cytosol] + Pi [cytosol]
   Genes: ABCB1
   Evidence: PMID 15290871

3483. Transport (ATP-Dependent) into Extracellular Space (MAR11778), EC 7.6.2.2
   4-hydroxy-2-nonenal [cytosol] + ATP [cytosol] + H2O [cytosol] -> 4-hydroxy-2-nonenal [extracellular] + ADP [cytosol] + H+ [cytosol] + Pi [cytosol]
   Genes: ABCC1
   Evidence: PMID 17121932

3484. Transport by Glut-5 Transporter into Extracellular Space (MAR11779)
   D-glucarate [extracellular] <-> D-glucarate [cytosol]
   Evidence: PMID 23084044

3485. 2-Hydroxyphenylacetate Proton Symport, Cytosol (MAR11780), EC 7.6.2.2
   2-hydroxyphenylacetate [cytosol] + H+ [cytosol] <-> 2-hydroxyphenylacetate [extracellular] + H+ [extracellular]
   Genes: SLC16A1
   Evidence: PMID 15686408

3486. N (8)-Acetylspermidinium Transport, Cytosol (MAR11781)
   N8-acetylspermidine [cytosol] <-> N8-acetylspermidine [extracellular]
   Genes: SLC22A1
   Evidence: PMID 23851697

3487. Facilitated Diffusion Through Uniport Oct1 into Extracellular Space (MAR11782), EC 7.6.2.2
   N-methylhistamine [cytosol] <-> N-methylhistamine [extracellular]
   Genes: SLC22A3
   Evidence: PMID 12883891, 16648665

3488. Facilitated Diffusion Through Uniport Oct2 into Extracellular Space (MAR11783)
   N-methylsalsolinol [cytosol] <-> N-methylsalsolinol [extracellular]
   Genes: SLC22A2
   Evidence: PMID 17460754

3489. Transport by Pmat Transporter into Extracellular Space (MAR11790), EC 7.6.2.2
   H+ [cytosol] + N-methylsalsolinol [cytosol] <-> H+ [extracellular] + N-methylsalsolinol [extracellular]
   Genes: SLC29A4
   Evidence: PMID 26376205

3490. Facilitated Diffusion Through Uniport Oct2 into Extracellular Space (MAR11784), EC 7.6.2.2
   salsolinol [cytosol] <-> salsolinol [extracellular]
   Genes: SLC22A2
   Evidence: PMID 17460754

3491. Transport by Monocarboxylate Transporter-2 into Extracellular Space (MAR11785)
   2-oxobutyrate [extracellular] + H+ [extracellular] <-> 2-oxobutyrate [cytosol] + H+ [cytosol]
   Genes: SLC16A7
   Evidence: PMID 9786900, 17502341

3492. transport of 2-oxobutyrate (cytosol to mitochondria) (MAR05348)
   2-oxobutyrate [cytosol] + H+ [cytosol] -> 2-oxobutyrate [mitochondria] + H+ [mitochondria]
   Genes: SLC16A8 or SLC16A6 or SLC16A7 or SLC16A3 or SLC16A1 or SLC16A4 or SLC16A5
   Evidence: PMID 12107270, 12739169, 12829793, 17245649, 18375207, 8476015, 8557697, 9786900

3493. transport of 2-oxobutyrate (cytosol to mitochondria) (MAR05349)
   2-oxobutyrate [mitochondria] + H+ [inner mitochondria] -> 2-oxobutyrate [cytosol] + H+ [mitochondria]
   Genes: SLC16A8 or SLC16A6 or SLC16A7 or SLC16A3 or SLC16A1 or SLC16A4 or SLC16A5
   Evidence: PMID 17603022, 6240978, 7876265

3494. Transport by ABCg2 into Extracellular Space (MAR11786), EC 7.6.2.2
   ATP [cytosol] + H2O [cytosol] + protoporphyrin [cytosol] -> ADP [cytosol] + H+ [cytosol] + Pi [cytosol] + protoporphyrin [extracellular]
   Genes: ABCG2
   Evidence: PMID 20705604

3495. Tyraminium Proton Symport, Cytosol (MAR11788), EC 7.6.2.2
   H+ [cytosol] + tyramine [cytosol] <-> H+ [extracellular] + tyramine [extracellular]
   Genes: SLC29A4
   Evidence: PMID 16099839

3496. Tyraminium Transport, Cytosol (MAR11806), EC 7.6.2.2
   tyramine [cytosol] <-> tyramine [extracellular]
   Genes: SLC22A2 or SLC22A3 or SLC22A1
   Evidence: PMID 16722235

3497. Tryptaminium Transport, Cytosol (MAR11789)
   H+ [cytosol] + tryptamine [cytosol] <-> H+ [extracellular] + tryptamine [extracellular]
   Genes: SLC29A4
   Evidence: PMID 16099839, 22396231

3498. Transport in via Sodium Symport into Extracellular Space (MAR11791)
   Na+ [extracellular] + selenomethionine [extracellular] -> Na+ [cytosol] + selenomethionine [cytosol]
   Genes: (CLTRN and SLC6A19) or (ACE2 and SLC6A19) or SLC38A1 or SLC38A2 or SLC22A5
   Evidence: PMID 2723818

3499. Assumed Passive Diffusion into Extracellular Space (MAR11960)
   selenomethionine [extracellular] <-> selenomethionine [cytosol]

3500. Transport (ATP-Dependent) into Extracellular Space (MAR11793)
   5(S)-HEPE [cytosol] + ATP [cytosol] + H2O [cytosol] -> 5(S)-HEPE [extracellular] + ADP [cytosol] + H+ [cytosol] + Pi [cytosol]
   Genes: ABCC1 or ABCC4
   Evidence: PMID 18353444, 23945567

3501. Transport (ATP-Dependent) into Extracellular Space (MAR11794), EC 7.6.2.2
   5,15-DiHETE [cytosol] + ATP [cytosol] + H2O [cytosol] -> 5,15-DiHETE [extracellular] + ADP [cytosol] + H+ [cytosol] + Pi [cytosol]
   Genes: ABCC1 or ABCC4
   Evidence: PMID 18353444, 23945567

3502. Transport (ATP-Dependent) into Extracellular Space (MAR11795)
   15-deoxy-prostaglandin J2 [cytosol] + ATP [cytosol] + H2O [cytosol] -> 15-deoxy-prostaglandin J2 [extracellular] + ADP [cytosol] + H+ [cytosol] + Pi [cytosol]
   Genes: ABCC1 or ABCC4
   Evidence: PMID 12835412, 18353444

3503. Transport (ATP-Dependent) into Extracellular Space (MAR11796), EC 7.6.2.2
   11-dehydro-thromboxane B2 [cytosol] + ATP [cytosol] + H2O [cytosol] -> 11-dehydro-thromboxane B2 [extracellular] + ADP [cytosol] + H+ [cytosol] + Pi [cytosol]
   Genes: ABCC1 or ABCC4
   Evidence: PMID 12835412, 18353444

3504. Transport by Ent1/Ent2 into Extracellular Space (MAR11801)
   quinonoid dihydrobiopterin [extracellular] <-> quinonoid dihydrobiopterin [cytosol]
   Evidence: PMID 20956085

3505. Export Mediated by ATP Binding Cassette (ABC) Transporters (MAR11802), EC 7.6.2.2
   ATP [cytosol] + H2O [cytosol] + sphingosine-1-phosphate [cytosol] -> ADP [cytosol] + H+ [cytosol] + Pi [cytosol] + sphingosine-1-phosphate [extracellular]
   Genes: ABCC1 or ABCA1

3506. Facilitated Diffusion Through Uniport Octs Transporters into Extracellular Space (MAR11807)
   1,3-diaminopropane [cytosol] <-> 1,3-diaminopropane [extracellular]
   Genes: SLC22A2 or SLC22A3 or SLC22A1
   Evidence: PMID 23458604, 21128598

3507. (3, 4-Dihydroxyphenyl)Acetate (Dopac) Transport, Cytosol (MAR11812)
   3,4-dihydroxyphenylacetate [cytosol] <-> 3,4-dihydroxyphenylacetate [extracellular]
   Genes: SLC22A8 or SLC22A6
   Evidence: PMID 14737013

3508. 3, 4-Dihydroxymandelate Transport, Cytosol (MAR11813)
   3,4-dihydroxymandelate [cytosol] <-> 3,4-dihydroxymandelate [extracellular]
   Genes: SLC22A8 or SLC22A6
   Evidence: PMID 14737013

3509. 5-Methoxytryptophol Transport, Cytosol (MAR11814)
   5-methoxytryptophol [cytosol] <-> 5-methoxytryptophol [extracellular]
   Genes: SLC22A8 or SLC22A6
   Evidence: PMID 14737013

3510. Transport of Isobutyrylglycine into Cytosol (MAR11816)
   isobutyrylglycine [mitochondria] -> isobutyrylglycine [cytosol]
   Evidence: PMID 20836999

3511. Transport of Isobutyrylglycine into Extracellular Space (MAR11817), EC 3.1.2.2
   isobutyrylglycine [cytosol] -> isobutyrylglycine [extracellular]
   Evidence: PMID 20836999